Pentose and glucuronate interconversions in Escherichia coli MS 196 1
Subsystem of AGORA2 Escherichia coli MS 196 1, a genome-scale metabolic model of Escherichia coli MS 196 1, version 2.01. It holds 27 reactions and 51 genes.

1. 2-dehydro-3-deoxy-D-pentonate aldolase
   2-Dehydro-3-deoxy-L-pentonate ⇌ glycolaldehyde + Pyruvate  (cytosol)
   Genes: WP_001198722.1

2. 2-Dehydro-3-deoxy-D-fuconate glycolaldehyde
   2-Dehydro-3-deoxy-D-fuconate ⇌ (R)-lactaldehyde + Pyruvate  (cytosol)
   Genes: WP_001198722.1

3. lacaldehyde reductase (R-propane-1,2-diol forming), EC 1.1.1.77
   H+ + (R)-lactaldehyde + NADH ⇌ (R)-propane-1,2-diol + NAD+  (cytosol)
   Genes: WP_000013588.1 or HMPREF9551_RS11080

4. arabinose-5-phosphate isomerase, EC 5.3.1.13
   D-ribulose 5-phosphate(2-) ⇌ D-Arabinose 5-phosphate  (cytosol)
   Genes: (HMPREF9551_RS11750 or HMPREF9551_RS21735) or HMPREF9551_RS11295

5. altronate hydrolase, EC 4.2.1.7
   D-Altronate → 2-Dehydro-3-deoxy-D-gluconate + H2O  (cytosol)
   Genes: WP_001199392.1 or HMPREF9551_RS12890

6. 2-dehydro-3-deoxygluconokinase, EC 2.7.1.178, 2.7.1.45
   2-Dehydro-3-deoxy-D-gluconate + ATP → 2-Dehydro-3-deoxy-D-gluconate 6-phosphate + ADP + H+  (cytosol)
   Genes: HMPREF9551_RS06435

7. 2-deoxy-D-gluconate 3-dehydrogenase
   2-Dehydro-3-deoxy-D-gluconate + NAD+ ⇌ 2,5-Diketo-3-deoxy-D-gluconate + H+ + NADH  (cytosol)
   Genes: HMPREF9551_RS11290 or WP_000603502.1

8. L-arabinose isomerase, EC 5.3.1.4
   L-arabinose ⇌ L-Ribulose  (cytosol)
   Genes: (WP_000151748.1 or HMPREF9551_RS05245) or (WP_001170664.1 or HMPREF9551_RS02695 or HMPREF9551_RS21560 or HMPREF9551_RS10940)

9. 2-deoxy-D-gluconate 3-dehydrogenase
   2-Deoxy-D-gluconate + NAD+ ⇌ 3-Dehydro-2-deoxy-D-gluconate + H+ + NADH  (cytosol)
   Genes: HMPREF9551_RS11290

10. D ribose aldose ketose isomerase
   D-ribose ⇌ D-ribulose  (cytosol)
   Genes: HMPREF9551_RS16720

11. L-Galactono-1,4-lactone:oxygen 3-oxidoreductase
   L-Galactono-1,4-lactone + O2 ⇌ L-ascorbate + Hydrogen peroxide + H+  (cytosol)
   Genes: WP_000853959.1

12. ATP:D-galacturonate 1-phosphotransferase
   ATP + D-Galacturonate ⇌ ADP + D-Galacturonate 1-phosphate  (cytosol)
   Genes: WP_001295424.1

13. glucuronate isomerase (D-glucuronate), EC 5.3.1.12
   D-glucuronate ⇌ D-Fructuronate  (cytosol)
   Genes: (HMPREF9551_RS12895 or WP_000187457.1) or WP_000586425.1

14. Mannonate oxidoreductase, EC 1.1.1.57
   D-Mannonate + NAD+ ⇌ D-Fructuronate + H+ + NADH  (cytosol)
   Genes: (HMPREF9551_RS02865 or HMPREF9551_RS21350 or HMPREF9551_RS20635 or WP_000527809.1) or (WP_000208214.1 or WP_001335859.1)

15. glucuronate isomerase (D-galacturonate), EC 5.3.1.12
   D-Galacturonate ⇌ D-Tagaturonate  (cytosol)
   Genes: (WP_000187457.1 or HMPREF9551_RS12895) or WP_000586425.1

16. tagaturonate reductase, EC 1.1.1.58
   D-Altronate + NAD+ ⇌ H+ + NADH + D-Tagaturonate  (cytosol)
   Genes: WP_000854633.1 or HMPREF9551_RS18655

17. 3-keto-L-gulonate 6-phosphate decarboxylase, EC 4.1.1.85
   3-keto-L-gulonate-6-phosphate + H+ → CO2 + L-Xylulose 5-phosphate  (cytosol)
   Genes: HMPREF9551_RS07195

18. L-ribulose-5-phosphate 3-epimerase, EC 5.1.3.22, 5.-.-.-
   L-Ribulose 5-phosphate ⇌ L-Xylulose 5-phosphate  (cytosol)
   Genes: 749548.3.1646_38.peg or 749548.3.3753_37.peg or 749548.3.511_38.peg

19. D-mannonate hydrolyase, EC 4.2.1.8
   D-Mannonate → 2-Dehydro-3-deoxy-D-gluconate + H2O  (cytosol)
   Genes: WP_000438562.1 or HMPREF9551_RS21345

20. ATP:D-ribulose-5-phosphate 1-phosphotransferase, EC 2.7.1.19
   ATP + D-ribulose 5-phosphate(2-) ⇌ ADP + H+ + D-Ribulose 1,5-bisphosphate  (cytosol)
   Genes: WP_001274680.1 or HMPREF9551_RS13455

21. L-ribulose-phosphate 4-epimerase, EC 5.1.3.4
   L-Ribulose 5-phosphate ⇌ D-xylulose 5-phosphate(2-)  (cytosol)
   Genes: HMPREF9551_RS13100 or WP_000893141.1 or WP_000888666.1

22. Rhamnulokinase, EC 2.7.1.5
   ATP + L-xylulose ⇌ ADP + H+ + L-Xylulose 1-phosphate  (cytosol)
   Genes: WP_000144073.1 or HMPREF9551_RS14660

23. UDP-glucose 4,6-hydro-lyase (UDP-4-dehydro-6-deoxy-D-glucose-forming)
   UDPglucose ⇌ H2O + UDP-4-dehydro-6-deoxy-D-glucose  (cytosol)
   Genes: WP_000438562.1 or HMPREF9551_RS21345

24. UDPglucoseNAD+ oxidoreductase, EC 1.1.1.22
   H2O + 2 NAD+ + UDPglucose ⇌ 3 H+ + 2 NADH + UDP-D-glucuronate  (cytosol)
   Genes: HMPREF9551_RS22715 or WP_000704879.1

25. xylose isomerase, EC 5.3.1.5
   aldehydo-D-xylose ⇌ D-xylulose  (cytosol)
   Genes: (HMPREF9551_RS23310 or WP_001149591.1) or (HMPREF9551_RS22350 or WP_001334925.1)

26. 3-Dehydro-L-gulonate:NAD+ 2-oxidoreductase, EC 1.1.1.130
   3-dehydro-L-gulonate + NADP+ ⇌ (4R,5S)-4,5,6-trihydroxy-2,3-dioxohexanoate + H+ + NADPH  (cytosol)
   Genes: HMPREF9551_RS23355 or HMPREF9551_RS23355

27. 2,3 dioxo-L-gulonate reductase, EC 1.1.1.-
   (4R,5S)-4,5,6-trihydroxy-2,3-dioxohexanoate + H+ + NADH → 3-dehydro-L-gulonate + NAD+  (cytosol)
   Genes: HMPREF9551_RS23355 or HMPREF9551_RS23355